One subsystem of Model Exported from COBRA Toolbox (emilpaulitz/PCM), a genome-scale metabolic model of an organism or community that the file does not name: 1506 reactions and 120 genes (part 30 of 44).

reaction | equation | compartment | EC | gene rule | PMID
photosystem II | 2 H2O, water [chloroplast] + 4 H+, proton [chloroplast] + 4 Photon [chloroplast] + 2 Plastoquinone-9 [chloroplast] + 0.00586738 prot_G00210 [chloroplast] + 0.00847227 prot_G00221 [chloroplast] + 0.0043989 prot_G00256 [chloroplast] + 0.00851752 prot_G00338 [chloroplast] + 0.00354605 prot_G00504 [chloroplast] + 0.00411388 prot_G00621 [chloroplast] + 0.00334461 prot_G00713 [chloroplast] + 0.0106049 prot_G00799 [chloroplast] + 0.00721216 prot_G01132 [chloroplast] + 0.0118793 prot_G01577 [chloroplast] + 0.0109669 prot_G01615 [chloroplast] + 0.0033811 prot_G01624 [chloroplast] + 0.00330264 prot_G01630 [chloroplast] + 0.0170967 prot_G01661 [chloroplast] + 0.0112498 prot_G01666 [chloroplast] + 0.00150243 prot_P56781 [chloroplast] + 0.0025454 prot_P56782 [chloroplast] + 0.00239724 prot_P56790 [chloroplast] + 0.00163125 prot_P60129 [chloroplast] + 0.00139477 prot_P61839 [chloroplast] + 0.00161446 prot_P62095 [chloroplast] + 0.00152104 prot_P62100 [chloroplast] + 0.00138054 prot_P62109 [chloroplast] + 0.00172321 prot_P62113 [chloroplast] => O2, oxygen [chloroplast] + 4 H+, proton [thylakoidLumen] + 2 Plastoquinol-9 [chloroplast] | several | 1.10.3.9 | ATIshikawa_CG10010 and ATIshikawa_CG10200 and ATIshikawa_CG10210 and ATIshikawa_CG11170 and ATIshikawa_CG11190 and ATIshikawa_CG11340 and ATIshikawa_1G15610 and ATIshikawa_1G42930 and ATIshikawa_1G60460 and ATIshikawa_1G71010 and ATIshikawa_2G14360 and ATIshikawa_2G29790 and ATIshikawa_3G30240 and ATIshikawa_3G46160 and ATIshikawa_4G28850 and AtCg00070 and AtCg00080 and AtCg00220 and AtCg00300 and AtCg00550 and AtCg00560 and AtCg00570 and AtCg00690 and AtCg00700 | -
photosystem II | 2 H2O, water [chloroplast] + 4 H+, proton [chloroplast] + 4 Photon [chloroplast] + 2 Plastoquinone-9 [chloroplast] + 0.00586738 prot_G00210 [chloroplast] + 0.00847227 prot_G00221 [chloroplast] + 0.0043989 prot_G00256 [chloroplast] + 0.00851752 prot_G00338 [chloroplast] + 0.00354605 prot_G00504 [chloroplast] + 0.00411388 prot_G00621 [chloroplast] + 0.00334461 prot_G00713 [chloroplast] + 0.0106049 prot_G00799 [chloroplast] + 0.00721216 prot_G01132 [chloroplast] + 0.0118793 prot_G01577 [chloroplast] + 0.0109669 prot_G01615 [chloroplast] + 0.00330264 prot_G01630 [chloroplast] + 0.0112498 prot_G01666 [chloroplast] + 0.0170967 prot_G01700 [chloroplast] + 0.0033811 prot_G01706 [chloroplast] + 0.00150243 prot_P56781 [chloroplast] + 0.0025454 prot_P56782 [chloroplast] + 0.00239724 prot_P56790 [chloroplast] + 0.00163125 prot_P60129 [chloroplast] + 0.00139477 prot_P61839 [chloroplast] + 0.00161446 prot_P62095 [chloroplast] + 0.00152104 prot_P62100 [chloroplast] + 0.00138054 prot_P62109 [chloroplast] + 0.00172321 prot_P62113 [chloroplast] => O2, oxygen [chloroplast] + 4 H+, proton [thylakoidLumen] + 2 Plastoquinol-9 [chloroplast] | several | 1.10.3.9 | ATIshikawa_CG10010 and ATIshikawa_CG10200 and ATIshikawa_CG10210 and ATIshikawa_CG11170 and ATIshikawa_CG11180 and ATIshikawa_CG11350 and ATIshikawa_1G15610 and ATIshikawa_1G42930 and ATIshikawa_1G60460 and ATIshikawa_1G71010 and ATIshikawa_2G14360 and ATIshikawa_2G29790 and ATIshikawa_3G30240 and ATIshikawa_3G46160 and ATIshikawa_4G28850 and AtCg00070 and AtCg00080 and AtCg00220 and AtCg00300 and AtCg00550 and AtCg00560 and AtCg00570 and AtCg00690 and AtCg00700 | -
photosystem II | 2 H2O, water [chloroplast] + 4 H+, proton [chloroplast] + 4 Photon [chloroplast] + 2 Plastoquinone-9 [chloroplast] + 0.00586738 prot_G00210 [chloroplast] + 0.00847227 prot_G00221 [chloroplast] + 0.0043989 prot_G00256 [chloroplast] + 0.00851752 prot_G00338 [chloroplast] + 0.00354605 prot_G00504 [chloroplast] + 0.00411388 prot_G00621 [chloroplast] + 0.00334461 prot_G00713 [chloroplast] + 0.0106049 prot_G00799 [chloroplast] + 0.00721216 prot_G01132 [chloroplast] + 0.0109669 prot_G01615 [chloroplast] + 0.0033811 prot_G01624 [chloroplast] + 0.00330264 prot_G01630 [chloroplast] + 0.0112498 prot_G01666 [chloroplast] + 0.0170967 prot_G01700 [chloroplast] + 0.0118793 prot_G01703 [chloroplast] + 0.00150243 prot_P56781 [chloroplast] + 0.0025454 prot_P56782 [chloroplast] + 0.00239724 prot_P56790 [chloroplast] + 0.00163125 prot_P60129 [chloroplast] + 0.00139477 prot_P61839 [chloroplast] + 0.00161446 prot_P62095 [chloroplast] + 0.00152104 prot_P62100 [chloroplast] + 0.00138054 prot_P62109 [chloroplast] + 0.00172321 prot_P62113 [chloroplast] => O2, oxygen [chloroplast] + 4 H+, proton [thylakoidLumen] + 2 Plastoquinol-9 [chloroplast] | several | 1.10.3.9 | ATIshikawa_CG10140 and ATIshikawa_CG10200 and ATIshikawa_CG10210 and ATIshikawa_CG11170 and ATIshikawa_CG11180 and ATIshikawa_CG11190 and ATIshikawa_1G15610 and ATIshikawa_1G42930 and ATIshikawa_1G60460 and ATIshikawa_1G71010 and ATIshikawa_2G14360 and ATIshikawa_2G29790 and ATIshikawa_3G30240 and ATIshikawa_3G46160 and ATIshikawa_4G28850 and AtCg00070 and AtCg00080 and AtCg00220 and AtCg00300 and AtCg00550 and AtCg00560 and AtCg00570 and AtCg00690 and AtCg00700 | -
photosystem II | 2 H2O, water [chloroplast] + 4 H+, proton [chloroplast] + 4 Photon [chloroplast] + 2 Plastoquinone-9 [chloroplast] + 0.00586738 prot_G00210 [chloroplast] + 0.00847227 prot_G00221 [chloroplast] + 0.0043989 prot_G00256 [chloroplast] + 0.00851752 prot_G00338 [chloroplast] + 0.00354605 prot_G00504 [chloroplast] + 0.00411388 prot_G00621 [chloroplast] + 0.00334461 prot_G00713 [chloroplast] + 0.0106049 prot_G00799 [chloroplast] + 0.00721216 prot_G01132 [chloroplast] + 0.0118793 prot_G01577 [chloroplast] + 0.0254697 prot_G01602 [chloroplast] + 0.0033811 prot_G01624 [chloroplast] + 0.00330264 prot_G01630 [chloroplast] + 0.0112498 prot_G01666 [chloroplast] + 0.0170967 prot_G01700 [chloroplast] + 0.00150243 prot_P56781 [chloroplast] + 0.0025454 prot_P56782 [chloroplast] + 0.00239724 prot_P56790 [chloroplast] + 0.00163125 prot_P60129 [chloroplast] + 0.00139477 prot_P61839 [chloroplast] + 0.00161446 prot_P62095 [chloroplast] + 0.00152104 prot_P62100 [chloroplast] + 0.00138054 prot_P62109 [chloroplast] + 0.00172321 prot_P62113 [chloroplast] => O2, oxygen [chloroplast] + 4 H+, proton [thylakoidLumen] + 2 Plastoquinol-9 [chloroplast] | several | 1.10.3.9 | ATIshikawa_CG10010 and ATIshikawa_CG10200 and ATIshikawa_CG10300 and ATIshikawa_CG11170 and ATIshikawa_CG11180 and ATIshikawa_CG11190 and ATIshikawa_1G15610 and ATIshikawa_1G42930 and ATIshikawa_1G60460 and ATIshikawa_1G71010 and ATIshikawa_2G14360 and ATIshikawa_2G29790 and ATIshikawa_3G30240 and ATIshikawa_3G46160 and ATIshikawa_4G28850 and AtCg00070 and AtCg00080 and AtCg00220 and AtCg00300 and AtCg00550 and AtCg00560 and AtCg00570 and AtCg00690 and AtCg00700 | -
photosystem II | 2 H2O, water [chloroplast] + 4 H+, proton [chloroplast] + 4 Photon [chloroplast] + 2 Plastoquinone-9 [chloroplast] + 0.00586738 prot_G00210 [chloroplast] + 0.00847227 prot_G00221 [chloroplast] + 0.0043989 prot_G00256 [chloroplast] + 0.00851752 prot_G00338 [chloroplast] + 0.00354605 prot_G00504 [chloroplast] + 0.00411388 prot_G00621 [chloroplast] + 0.00334461 prot_G00713 [chloroplast] + 0.0106049 prot_G00799 [chloroplast] + 0.00721216 prot_G01132 [chloroplast] + 0.0118793 prot_G01577 [chloroplast] + 0.0109669 prot_G01615 [chloroplast] + 0.0033811 prot_G01624 [chloroplast] + 0.00330264 prot_G01630 [chloroplast] + 0.0112498 prot_G01666 [chloroplast] + 0.0170967 prot_G01700 [chloroplast] + 0.00150243 prot_P56781 [chloroplast] + 0.0025454 prot_P56782 [chloroplast] + 0.00239724 prot_P56790 [chloroplast] + 0.00163125 prot_P60129 [chloroplast] + 0.00139477 prot_P61839 [chloroplast] + 0.00161446 prot_P62095 [chloroplast] + 0.00152104 prot_P62100 [chloroplast] + 0.00138054 prot_P62109 [chloroplast] + 0.00172321 prot_P62113 [chloroplast] => O2, oxygen [chloroplast] + 4 H+, proton [thylakoidLumen] + 2 Plastoquinol-9 [chloroplast] | several | 1.10.3.9 | ATIshikawa_CG10010 and ATIshikawa_CG10200 and ATIshikawa_CG10210 and ATIshikawa_CG11170 and ATIshikawa_CG11180 and ATIshikawa_CG11190 and ATIshikawa_1G15610 and ATIshikawa_1G42930 and ATIshikawa_1G60460 and ATIshikawa_1G71010 and ATIshikawa_2G14360 and ATIshikawa_2G29790 and ATIshikawa_3G30240 and ATIshikawa_3G46160 and ATIshikawa_4G28850 and AtCg00070 and AtCg00080 and AtCg00220 and AtCg00300 and AtCg00550 and AtCg00560 and AtCg00570 and AtCg00690 and AtCg00700 | -
photosystem II | 2 H2O, water [chloroplast] + 4 H+, proton [chloroplast] + 4 Photon [chloroplast] + 2 Plastoquinone-9 [chloroplast] + 0.00586738 prot_G00210 [chloroplast] + 0.00847227 prot_G00221 [chloroplast] + 0.0043989 prot_G00256 [chloroplast] + 0.00851752 prot_G00338 [chloroplast] + 0.00354605 prot_G00504 [chloroplast] + 0.00411388 prot_G00621 [chloroplast] + 0.00334461 prot_G00713 [chloroplast] + 0.0106049 prot_G00799 [chloroplast] + 0.00747528 prot_G01071 [chloroplast] + 0.0170967 prot_G01548 [chloroplast] + 0.0263364 prot_G01553 [chloroplast] + 0.0033811 prot_G01571 [chloroplast] + 0.0118793 prot_G01573 [chloroplast] + 0.00330264 prot_G01630 [chloroplast] + 0.0112498 prot_G01666 [chloroplast] + 0.00150243 prot_P56781 [chloroplast] + 0.0025454 prot_P56782 [chloroplast] + 0.00239724 prot_P56790 [chloroplast] + 0.00163125 prot_P60129 [chloroplast] + 0.00139477 prot_P61839 [chloroplast] + 0.00161446 prot_P62095 [chloroplast] + 0.00152104 prot_P62100 [chloroplast] + 0.00138054 prot_P62109 [chloroplast] + 0.00172321 prot_P62113 [chloroplast] => O2, oxygen [chloroplast] + 4 H+, proton [thylakoidLumen] + 2 Plastoquinol-9 [chloroplast] | several | 1.10.3.9 | ATIshikawa_CG10200 and ATIshikawa_CG10250 and ATIshikawa_CG10790 and ATIshikawa_CG11170 and ATIshikawa_CG11460 and ATIshikawa_CG11470 and ATIshikawa_1G15610 and ATIshikawa_1G42930 and ATIshikawa_1G60460 and ATIshikawa_1G71010 and ATIshikawa_2G14360 and ATIshikawa_2G29790 and ATIshikawa_3G30240 and ATIshikawa_3G46160 and ATIshikawa_4G14180 and AtCg00070 and AtCg00080 and AtCg00220 and AtCg00300 and AtCg00550 and AtCg00560 and AtCg00570 and AtCg00690 and AtCg00700 | -
photosystem II | 2 H2O, water [chloroplast] + 4 H+, proton [chloroplast] + 4 Photon [chloroplast] + 2 Plastoquinone-9 [chloroplast] + 0.00586738 prot_G00210 [chloroplast] + 0.00847227 prot_G00221 [chloroplast] + 0.0043989 prot_G00256 [chloroplast] + 0.00851752 prot_G00338 [chloroplast] + 0.00354605 prot_G00504 [chloroplast] + 0.00411388 prot_G00621 [chloroplast] + 0.00334461 prot_G00713 [chloroplast] + 0.0106049 prot_G00799 [chloroplast] + 0.00747528 prot_G01071 [chloroplast] + 0.0170967 prot_G01548 [chloroplast] + 0.0263364 prot_G01553 [chloroplast] + 0.0033811 prot_G01571 [chloroplast] + 0.00330264 prot_G01630 [chloroplast] + 0.0112498 prot_G01666 [chloroplast] + 0.0118793 prot_G01703 [chloroplast] + 0.00150243 prot_P56781 [chloroplast] + 0.0025454 prot_P56782 [chloroplast] + 0.00239724 prot_P56790 [chloroplast] + 0.00163125 prot_P60129 [chloroplast] + 0.00139477 prot_P61839 [chloroplast] + 0.00161446 prot_P62095 [chloroplast] + 0.00152104 prot_P62100 [chloroplast] + 0.00138054 prot_P62109 [chloroplast] + 0.00172321 prot_P62113 [chloroplast] => O2, oxygen [chloroplast] + 4 H+, proton [thylakoidLumen] + 2 Plastoquinol-9 [chloroplast] | several | 1.10.3.9 | ATIshikawa_CG10140 and ATIshikawa_CG10200 and ATIshikawa_CG10790 and ATIshikawa_CG11170 and ATIshikawa_CG11460 and ATIshikawa_CG11470 and ATIshikawa_1G15610 and ATIshikawa_1G42930 and ATIshikawa_1G60460 and ATIshikawa_1G71010 and ATIshikawa_2G14360 and ATIshikawa_2G29790 and ATIshikawa_3G30240 and ATIshikawa_3G46160 and ATIshikawa_4G14180 and AtCg00070 and AtCg00080 and AtCg00220 and AtCg00300 and AtCg00550 and AtCg00560 and AtCg00570 and AtCg00690 and AtCg00700 | -
photosystem II | 2 H2O, water [chloroplast] + 4 H+, proton [chloroplast] + 4 Photon [chloroplast] + 2 Plastoquinone-9 [chloroplast] + 0.00586738 prot_G00210 [chloroplast] + 0.00847227 prot_G00221 [chloroplast] + 0.0043989 prot_G00256 [chloroplast] + 0.00851752 prot_G00338 [chloroplast] + 0.00354605 prot_G00504 [chloroplast] + 0.00411388 prot_G00621 [chloroplast] + 0.00334461 prot_G00713 [chloroplast] + 0.0106049 prot_G00799 [chloroplast] + 0.00747528 prot_G01071 [chloroplast] + 0.0170967 prot_G01548 [chloroplast] + 0.0263364 prot_G01553 [chloroplast] + 0.0118793 prot_G01573 [chloroplast] + 0.00330264 prot_G01630 [chloroplast] + 0.0112498 prot_G01666 [chloroplast] + 0.0033811 prot_G01706 [chloroplast] + 0.00150243 prot_P56781 [chloroplast] + 0.0025454 prot_P56782 [chloroplast] + 0.00239724 prot_P56790 [chloroplast] + 0.00163125 prot_P60129 [chloroplast] + 0.00139477 prot_P61839 [chloroplast] + 0.00161446 prot_P62095 [chloroplast] + 0.00152104 prot_P62100 [chloroplast] + 0.00138054 prot_P62109 [chloroplast] + 0.00172321 prot_P62113 [chloroplast] => O2, oxygen [chloroplast] + 4 H+, proton [thylakoidLumen] + 2 Plastoquinol-9 [chloroplast] | several | 1.10.3.9 | ATIshikawa_CG10200 and ATIshikawa_CG10250 and ATIshikawa_CG10790 and ATIshikawa_CG11170 and ATIshikawa_CG11350 and ATIshikawa_CG11460 and ATIshikawa_1G15610 and ATIshikawa_1G42930 and ATIshikawa_1G60460 and ATIshikawa_1G71010 and ATIshikawa_2G14360 and ATIshikawa_2G29790 and ATIshikawa_3G30240 and ATIshikawa_3G46160 and ATIshikawa_4G14180 and AtCg00070 and AtCg00080 and AtCg00220 and AtCg00300 and AtCg00550 and AtCg00560 and AtCg00570 and AtCg00690 and AtCg00700 | -
photosystem II | 2 H2O, water [chloroplast] + 4 H+, proton [chloroplast] + 4 Photon [chloroplast] + 2 Plastoquinone-9 [chloroplast] + 0.00586738 prot_G00210 [chloroplast] + 0.00847227 prot_G00221 [chloroplast] + 0.0043989 prot_G00256 [chloroplast] + 0.00851752 prot_G00338 [chloroplast] + 0.00354605 prot_G00504 [chloroplast] + 0.00411388 prot_G00621 [chloroplast] + 0.00334461 prot_G00713 [chloroplast] + 0.0106049 prot_G00799 [chloroplast] + 0.00747528 prot_G01071 [chloroplast] + 0.0263364 prot_G01553 [chloroplast] + 0.0033811 prot_G01571 [chloroplast] + 0.0118793 prot_G01573 [chloroplast] + 0.00330264 prot_G01630 [chloroplast] + 0.0170967 prot_G01661 [chloroplast] + 0.0112498 prot_G01666 [chloroplast] + 0.00150243 prot_P56781 [chloroplast] + 0.0025454 prot_P56782 [chloroplast] + 0.00239724 prot_P56790 [chloroplast] + 0.00163125 prot_P60129 [chloroplast] + 0.00139477 prot_P61839 [chloroplast] + 0.00161446 prot_P62095 [chloroplast] + 0.00152104 prot_P62100 [chloroplast] + 0.00138054 prot_P62109 [chloroplast] + 0.00172321 prot_P62113 [chloroplast] => O2, oxygen [chloroplast] + 4 H+, proton [thylakoidLumen] + 2 Plastoquinol-9 [chloroplast] | several | 1.10.3.9 | ATIshikawa_CG10200 and ATIshikawa_CG10250 and ATIshikawa_CG10790 and ATIshikawa_CG11170 and ATIshikawa_CG11340 and ATIshikawa_CG11470 and ATIshikawa_1G15610 and ATIshikawa_1G42930 and ATIshikawa_1G60460 and ATIshikawa_1G71010 and ATIshikawa_2G14360 and ATIshikawa_2G29790 and ATIshikawa_3G30240 and ATIshikawa_3G46160 and ATIshikawa_4G14180 and AtCg00070 and AtCg00080 and AtCg00220 and AtCg00300 and AtCg00550 and AtCg00560 and AtCg00570 and AtCg00690 and AtCg00700 | -
photosystem II | 2 H2O, water [chloroplast] + 4 H+, proton [chloroplast] + 4 Photon [chloroplast] + 2 Plastoquinone-9 [chloroplast] + 0.00586738 prot_G00210 [chloroplast] + 0.00847227 prot_G00221 [chloroplast] + 0.0043989 prot_G00256 [chloroplast] + 0.00851752 prot_G00338 [chloroplast] + 0.00354605 prot_G00504 [chloroplast] + 0.00411388 prot_G00621 [chloroplast] + 0.00334461 prot_G00713 [chloroplast] + 0.00721216 prot_G01132 [chloroplast] + 0.0106338 prot_G01526 [chloroplast] + 0.0033811 prot_G01571 [chloroplast] + 0.00330264 prot_G01630 [chloroplast] + 0.0254697 prot_G01643 [chloroplast] + 0.0112498 prot_G01666 [chloroplast] + 0.0170967 prot_G01700 [chloroplast] + 0.0118793 prot_G01703 [chloroplast] + 0.00150243 prot_P56781 [chloroplast] + 0.0025454 prot_P56782 [chloroplast] + 0.00239724 prot_P56790 [chloroplast] + 0.00163125 prot_P60129 [chloroplast] + 0.00139477 prot_P61839 [chloroplast] + 0.00161446 prot_P62095 [chloroplast] + 0.00152104 prot_P62100 [chloroplast] + 0.00138054 prot_P62109 [chloroplast] + 0.00172321 prot_P62113 [chloroplast] => O2, oxygen [chloroplast] + 4 H+, proton [thylakoidLumen] + 2 Plastoquinol-9 [chloroplast] | several | 1.10.3.9 | ATIshikawa_CG10140 and ATIshikawa_CG10200 and ATIshikawa_CG10640 and ATIshikawa_CG11170 and ATIshikawa_CG11180 and ATIshikawa_CG11470 and ATIshikawa_1G15610 and ATIshikawa_1G42930 and ATIshikawa_1G60460 and ATIshikawa_1G71010 and ATIshikawa_2G14360 and ATIshikawa_2G29790 and ATIshikawa_3G30240 and ATIshikawa_4G28850 and ATIshikawa_5G64990 and AtCg00070 and AtCg00080 and AtCg00220 and AtCg00300 and AtCg00550 and AtCg00560 and AtCg00570 and AtCg00690 and AtCg00700 | -
photosystem II | 2 H2O, water [chloroplast] + 4 H+, proton [chloroplast] + 4 Photon [chloroplast] + 2 Plastoquinone-9 [chloroplast] + 0.00586738 prot_G00210 [chloroplast] + 0.00847227 prot_G00221 [chloroplast] + 0.0043989 prot_G00256 [chloroplast] + 0.00851752 prot_G00338 [chloroplast] + 0.00354605 prot_G00504 [chloroplast] + 0.00411388 prot_G00621 [chloroplast] + 0.00334461 prot_G00713 [chloroplast] + 0.0106049 prot_G00799 [chloroplast] + 0.00747528 prot_G01071 [chloroplast] + 0.0170967 prot_G01548 [chloroplast] + 0.0033811 prot_G01571 [chloroplast] + 0.0118793 prot_G01573 [chloroplast] + 0.00330264 prot_G01630 [chloroplast] + 0.0254697 prot_G01643 [chloroplast] + 0.0112498 prot_G01666 [chloroplast] + 0.00150243 prot_P56781 [chloroplast] + 0.0025454 prot_P56782 [chloroplast] + 0.00239724 prot_P56790 [chloroplast] + 0.00163125 prot_P60129 [chloroplast] + 0.00139477 prot_P61839 [chloroplast] + 0.00161446 prot_P62095 [chloroplast] + 0.00152104 prot_P62100 [chloroplast] + 0.00138054 prot_P62109 [chloroplast] + 0.00172321 prot_P62113 [chloroplast] => O2, oxygen [chloroplast] + 4 H+, proton [thylakoidLumen] + 2 Plastoquinol-9 [chloroplast] | several | 1.10.3.9 | ATIshikawa_CG10200 and ATIshikawa_CG10250 and ATIshikawa_CG10640 and ATIshikawa_CG11170 and ATIshikawa_CG11460 and ATIshikawa_CG11470 and ATIshikawa_1G15610 and ATIshikawa_1G42930 and ATIshikawa_1G60460 and ATIshikawa_1G71010 and ATIshikawa_2G14360 and ATIshikawa_2G29790 and ATIshikawa_3G30240 and ATIshikawa_3G46160 and ATIshikawa_4G14180 and AtCg00070 and AtCg00080 and AtCg00220 and AtCg00300 and AtCg00550 and AtCg00560 and AtCg00570 and AtCg00690 and AtCg00700 | -
photosystem II | 2 H2O, water [chloroplast] + 4 H+, proton [chloroplast] + 4 Photon [chloroplast] + 2 Plastoquinone-9 [chloroplast] + 0.00586738 prot_G00210 [chloroplast] + 0.00847227 prot_G00221 [chloroplast] + 0.0043989 prot_G00256 [chloroplast] + 0.00851752 prot_G00338 [chloroplast] + 0.00354605 prot_G00504 [chloroplast] + 0.00411388 prot_G00621 [chloroplast] + 0.00334461 prot_G00713 [chloroplast] + 0.0106049 prot_G00799 [chloroplast] + 0.00747528 prot_G01071 [chloroplast] + 0.0170967 prot_G01548 [chloroplast] + 0.0263364 prot_G01553 [chloroplast] + 0.00330264 prot_G01630 [chloroplast] + 0.0112498 prot_G01666 [chloroplast] + 0.0118793 prot_G01703 [chloroplast] + 0.0033811 prot_G01706 [chloroplast] + 0.00150243 prot_P56781 [chloroplast] + 0.0025454 prot_P56782 [chloroplast] + 0.00239724 prot_P56790 [chloroplast] + 0.00163125 prot_P60129 [chloroplast] + 0.00139477 prot_P61839 [chloroplast] + 0.00161446 prot_P62095 [chloroplast] + 0.00152104 prot_P62100 [chloroplast] + 0.00138054 prot_P62109 [chloroplast] + 0.00172321 prot_P62113 [chloroplast] => O2, oxygen [chloroplast] + 4 H+, proton [thylakoidLumen] + 2 Plastoquinol-9 [chloroplast] | several | 1.10.3.9 | ATIshikawa_CG10140 and ATIshikawa_CG10200 and ATIshikawa_CG10790 and ATIshikawa_CG11170 and ATIshikawa_CG11350 and ATIshikawa_CG11460 and ATIshikawa_1G15610 and ATIshikawa_1G42930 and ATIshikawa_1G60460 and ATIshikawa_1G71010 and ATIshikawa_2G14360 and ATIshikawa_2G29790 and ATIshikawa_3G30240 and ATIshikawa_3G46160 and ATIshikawa_4G14180 and AtCg00070 and AtCg00080 and AtCg00220 and AtCg00300 and AtCg00550 and AtCg00560 and AtCg00570 and AtCg00690 and AtCg00700 | -
photosystem II | 2 H2O, water [chloroplast] + 4 H+, proton [chloroplast] + 4 Photon [chloroplast] + 2 Plastoquinone-9 [chloroplast] + 0.00586738 prot_G00210 [chloroplast] + 0.00847227 prot_G00221 [chloroplast] + 0.0043989 prot_G00256 [chloroplast] + 0.00851752 prot_G00338 [chloroplast] + 0.00354605 prot_G00504 [chloroplast] + 0.00411388 prot_G00621 [chloroplast] + 0.00334461 prot_G00713 [chloroplast] + 0.0106049 prot_G00799 [chloroplast] + 0.00747528 prot_G01071 [chloroplast] + 0.0263364 prot_G01553 [chloroplast] + 0.0033811 prot_G01571 [chloroplast] + 0.00330264 prot_G01630 [chloroplast] + 0.0170967 prot_G01661 [chloroplast] + 0.0112498 prot_G01666 [chloroplast] + 0.0118793 prot_G01703 [chloroplast] + 0.00150243 prot_P56781 [chloroplast] + 0.0025454 prot_P56782 [chloroplast] + 0.00239724 prot_P56790 [chloroplast] + 0.00163125 prot_P60129 [chloroplast] + 0.00139477 prot_P61839 [chloroplast] + 0.00161446 prot_P62095 [chloroplast] + 0.00152104 prot_P62100 [chloroplast] + 0.00138054 prot_P62109 [chloroplast] + 0.00172321 prot_P62113 [chloroplast] => O2, oxygen [chloroplast] + 4 H+, proton [thylakoidLumen] + 2 Plastoquinol-9 [chloroplast] | several | 1.10.3.9 | ATIshikawa_CG10140 and ATIshikawa_CG10200 and ATIshikawa_CG10790 and ATIshikawa_CG11170 and ATIshikawa_CG11340 and ATIshikawa_CG11470 and ATIshikawa_1G15610 and ATIshikawa_1G42930 and ATIshikawa_1G60460 and ATIshikawa_1G71010 and ATIshikawa_2G14360 and ATIshikawa_2G29790 and ATIshikawa_3G30240 and ATIshikawa_3G46160 and ATIshikawa_4G14180 and AtCg00070 and AtCg00080 and AtCg00220 and AtCg00300 and AtCg00550 and AtCg00560 and AtCg00570 and AtCg00690 and AtCg00700 | -
photosystem II | 2 H2O, water [chloroplast] + 4 H+, proton [chloroplast] + 4 Photon [chloroplast] + 2 Plastoquinone-9 [chloroplast] + 0.00586738 prot_G00210 [chloroplast] + 0.00847227 prot_G00221 [chloroplast] + 0.0043989 prot_G00256 [chloroplast] + 0.00851752 prot_G00338 [chloroplast] + 0.00354605 prot_G00504 [chloroplast] + 0.00411388 prot_G00621 [chloroplast] + 0.00334461 prot_G00713 [chloroplast] + 0.0106049 prot_G00799 [chloroplast] + 0.00747528 prot_G01071 [chloroplast] + 0.0263364 prot_G01553 [chloroplast] + 0.0118793 prot_G01573 [chloroplast] + 0.00330264 prot_G01630 [chloroplast] + 0.0170967 prot_G01661 [chloroplast] + 0.0112498 prot_G01666 [chloroplast] + 0.0033811 prot_G01706 [chloroplast] + 0.00150243 prot_P56781 [chloroplast] + 0.0025454 prot_P56782 [chloroplast] + 0.00239724 prot_P56790 [chloroplast] + 0.00163125 prot_P60129 [chloroplast] + 0.00139477 prot_P61839 [chloroplast] + 0.00161446 prot_P62095 [chloroplast] + 0.00152104 prot_P62100 [chloroplast] + 0.00138054 prot_P62109 [chloroplast] + 0.00172321 prot_P62113 [chloroplast] => O2, oxygen [chloroplast] + 4 H+, proton [thylakoidLumen] + 2 Plastoquinol-9 [chloroplast] | several | 1.10.3.9 | ATIshikawa_CG10200 and ATIshikawa_CG10250 and ATIshikawa_CG10790 and ATIshikawa_CG11170 and ATIshikawa_CG11340 and ATIshikawa_CG11350 and ATIshikawa_1G15610 and ATIshikawa_1G42930 and ATIshikawa_1G60460 and ATIshikawa_1G71010 and ATIshikawa_2G14360 and ATIshikawa_2G29790 and ATIshikawa_3G30240 and ATIshikawa_3G46160 and ATIshikawa_4G14180 and AtCg00070 and AtCg00080 and AtCg00220 and AtCg00300 and AtCg00550 and AtCg00560 and AtCg00570 and AtCg00690 and AtCg00700 | -
photosystem II | 2 H2O, water [chloroplast] + 4 H+, proton [chloroplast] + 4 Photon [chloroplast] + 2 Plastoquinone-9 [chloroplast] + 0.00586738 prot_G00210 [chloroplast] + 0.00847227 prot_G00221 [chloroplast] + 0.0043989 prot_G00256 [chloroplast] + 0.00851752 prot_G00338 [chloroplast] + 0.00354605 prot_G00504 [chloroplast] + 0.00411388 prot_G00621 [chloroplast] + 0.00334461 prot_G00713 [chloroplast] + 0.0106049 prot_G00799 [chloroplast] + 0.00747528 prot_G01071 [chloroplast] + 0.0170967 prot_G01548 [chloroplast] + 0.0263364 prot_G01553 [chloroplast] + 0.0033811 prot_G01571 [chloroplast] + 0.0118793 prot_G01577 [chloroplast] + 0.00330264 prot_G01630 [chloroplast] + 0.0112498 prot_G01666 [chloroplast] + 0.00150243 prot_P56781 [chloroplast] + 0.0025454 prot_P56782 [chloroplast] + 0.00239724 prot_P56790 [chloroplast] + 0.00163125 prot_P60129 [chloroplast] + 0.00139477 prot_P61839 [chloroplast] + 0.00161446 prot_P62095 [chloroplast] + 0.00152104 prot_P62100 [chloroplast] + 0.00138054 prot_P62109 [chloroplast] + 0.00172321 prot_P62113 [chloroplast] => O2, oxygen [chloroplast] + 4 H+, proton [thylakoidLumen] + 2 Plastoquinol-9 [chloroplast] | several | 1.10.3.9 | ATIshikawa_CG10010 and ATIshikawa_CG10200 and ATIshikawa_CG10790 and ATIshikawa_CG11170 and ATIshikawa_CG11460 and ATIshikawa_CG11470 and ATIshikawa_1G15610 and ATIshikawa_1G42930 and ATIshikawa_1G60460 and ATIshikawa_1G71010 and ATIshikawa_2G14360 and ATIshikawa_2G29790 and ATIshikawa_3G30240 and ATIshikawa_3G46160 and ATIshikawa_4G14180 and AtCg00070 and AtCg00080 and AtCg00220 and AtCg00300 and AtCg00550 and AtCg00560 and AtCg00570 and AtCg00690 and AtCg00700 | -
photosystem II | 2 H2O, water [chloroplast] + 4 H+, proton [chloroplast] + 4 Photon [chloroplast] + 2 Plastoquinone-9 [chloroplast] + 0.00586738 prot_G00210 [chloroplast] + 0.00847227 prot_G00221 [chloroplast] + 0.0043989 prot_G00256 [chloroplast] + 0.00851752 prot_G00338 [chloroplast] + 0.00354605 prot_G00504 [chloroplast] + 0.00411388 prot_G00621 [chloroplast] + 0.00334461 prot_G00713 [chloroplast] + 0.0106049 prot_G00799 [chloroplast] + 0.00747528 prot_G01071 [chloroplast] + 0.0170967 prot_G01548 [chloroplast] + 0.0033811 prot_G01571 [chloroplast] + 0.00330264 prot_G01630 [chloroplast] + 0.0254697 prot_G01643 [chloroplast] + 0.0112498 prot_G01666 [chloroplast] + 0.0118793 prot_G01703 [chloroplast] + 0.00150243 prot_P56781 [chloroplast] + 0.0025454 prot_P56782 [chloroplast] + 0.00239724 prot_P56790 [chloroplast] + 0.00163125 prot_P60129 [chloroplast] + 0.00139477 prot_P61839 [chloroplast] + 0.00161446 prot_P62095 [chloroplast] + 0.00152104 prot_P62100 [chloroplast] + 0.00138054 prot_P62109 [chloroplast] + 0.00172321 prot_P62113 [chloroplast] => O2, oxygen [chloroplast] + 4 H+, proton [thylakoidLumen] + 2 Plastoquinol-9 [chloroplast] | several | 1.10.3.9 | ATIshikawa_CG10140 and ATIshikawa_CG10200 and ATIshikawa_CG10640 and ATIshikawa_CG11170 and ATIshikawa_CG11460 and ATIshikawa_CG11470 and ATIshikawa_1G15610 and ATIshikawa_1G42930 and ATIshikawa_1G60460 and ATIshikawa_1G71010 and ATIshikawa_2G14360 and ATIshikawa_2G29790 and ATIshikawa_3G30240 and ATIshikawa_3G46160 and ATIshikawa_4G14180 and AtCg00070 and AtCg00080 and AtCg00220 and AtCg00300 and AtCg00550 and AtCg00560 and AtCg00570 and AtCg00690 and AtCg00700 | -
photosystem II | 2 H2O, water [chloroplast] + 4 H+, proton [chloroplast] + 4 Photon [chloroplast] + 2 Plastoquinone-9 [chloroplast] + 0.00586738 prot_G00210 [chloroplast] + 0.00847227 prot_G00221 [chloroplast] + 0.0043989 prot_G00256 [chloroplast] + 0.00851752 prot_G00338 [chloroplast] + 0.00354605 prot_G00504 [chloroplast] + 0.00411388 prot_G00621 [chloroplast] + 0.00334461 prot_G00713 [chloroplast] + 0.0106049 prot_G00799 [chloroplast] + 0.00747528 prot_G01071 [chloroplast] + 0.0170967 prot_G01548 [chloroplast] + 0.0118793 prot_G01573 [chloroplast] + 0.00330264 prot_G01630 [chloroplast] + 0.0254697 prot_G01643 [chloroplast] + 0.0112498 prot_G01666 [chloroplast] + 0.0033811 prot_G01706 [chloroplast] + 0.00150243 prot_P56781 [chloroplast] + 0.0025454 prot_P56782 [chloroplast] + 0.00239724 prot_P56790 [chloroplast] + 0.00163125 prot_P60129 [chloroplast] + 0.00139477 prot_P61839 [chloroplast] + 0.00161446 prot_P62095 [chloroplast] + 0.00152104 prot_P62100 [chloroplast] + 0.00138054 prot_P62109 [chloroplast] + 0.00172321 prot_P62113 [chloroplast] => O2, oxygen [chloroplast] + 4 H+, proton [thylakoidLumen] + 2 Plastoquinol-9 [chloroplast] | several | 1.10.3.9 | ATIshikawa_CG10200 and ATIshikawa_CG10250 and ATIshikawa_CG10640 and ATIshikawa_CG11170 and ATIshikawa_CG11350 and ATIshikawa_CG11460 and ATIshikawa_1G15610 and ATIshikawa_1G42930 and ATIshikawa_1G60460 and ATIshikawa_1G71010 and ATIshikawa_2G14360 and ATIshikawa_2G29790 and ATIshikawa_3G30240 and ATIshikawa_3G46160 and ATIshikawa_4G14180 and AtCg00070 and AtCg00080 and AtCg00220 and AtCg00300 and AtCg00550 and AtCg00560 and AtCg00570 and AtCg00690 and AtCg00700 | -
photosystem II | 2 H2O, water [chloroplast] + 4 H+, proton [chloroplast] + 4 Photon [chloroplast] + 2 Plastoquinone-9 [chloroplast] + 0.00586738 prot_G00210 [chloroplast] + 0.00847227 prot_G00221 [chloroplast] + 0.0043989 prot_G00256 [chloroplast] + 0.00851752 prot_G00338 [chloroplast] + 0.00354605 prot_G00504 [chloroplast] + 0.00411388 prot_G00621 [chloroplast] + 0.00334461 prot_G00713 [chloroplast] + 0.0106049 prot_G00799 [chloroplast] + 0.00747528 prot_G01071 [chloroplast] + 0.0033811 prot_G01571 [chloroplast] + 0.0118793 prot_G01573 [chloroplast] + 0.00330264 prot_G01630 [chloroplast] + 0.0254697 prot_G01643 [chloroplast] + 0.0170967 prot_G01661 [chloroplast] + 0.0112498 prot_G01666 [chloroplast] + 0.00150243 prot_P56781 [chloroplast] + 0.0025454 prot_P56782 [chloroplast] + 0.00239724 prot_P56790 [chloroplast] + 0.00163125 prot_P60129 [chloroplast] + 0.00139477 prot_P61839 [chloroplast] + 0.00161446 prot_P62095 [chloroplast] + 0.00152104 prot_P62100 [chloroplast] + 0.00138054 prot_P62109 [chloroplast] + 0.00172321 prot_P62113 [chloroplast] => O2, oxygen [chloroplast] + 4 H+, proton [thylakoidLumen] + 2 Plastoquinol-9 [chloroplast] | several | 1.10.3.9 | ATIshikawa_CG10200 and ATIshikawa_CG10250 and ATIshikawa_CG10640 and ATIshikawa_CG11170 and ATIshikawa_CG11340 and ATIshikawa_CG11470 and ATIshikawa_1G15610 and ATIshikawa_1G42930 and ATIshikawa_1G60460 and ATIshikawa_1G71010 and ATIshikawa_2G14360 and ATIshikawa_2G29790 and ATIshikawa_3G30240 and ATIshikawa_3G46160 and ATIshikawa_4G14180 and AtCg00070 and AtCg00080 and AtCg00220 and AtCg00300 and AtCg00550 and AtCg00560 and AtCg00570 and AtCg00690 and AtCg00700 | -
photosystem II | 2 H2O, water [chloroplast] + 4 H+, proton [chloroplast] + 4 Photon [chloroplast] + 2 Plastoquinone-9 [chloroplast] + 0.00586738 prot_G00210 [chloroplast] + 0.00847227 prot_G00221 [chloroplast] + 0.0043989 prot_G00256 [chloroplast] + 0.00851752 prot_G00338 [chloroplast] + 0.00354605 prot_G00504 [chloroplast] + 0.00411388 prot_G00621 [chloroplast] + 0.00334461 prot_G00713 [chloroplast] + 0.0106049 prot_G00799 [chloroplast] + 0.00747528 prot_G01071 [chloroplast] + 0.0170967 prot_G01548 [chloroplast] + 0.0263364 prot_G01553 [chloroplast] + 0.0118793 prot_G01573 [chloroplast] + 0.0033811 prot_G01624 [chloroplast] + 0.00330264 prot_G01630 [chloroplast] + 0.0112498 prot_G01666 [chloroplast] + 0.00150243 prot_P56781 [chloroplast] + 0.0025454 prot_P56782 [chloroplast] + 0.00239724 prot_P56790 [chloroplast] + 0.00163125 prot_P60129 [chloroplast] + 0.00139477 prot_P61839 [chloroplast] + 0.00161446 prot_P62095 [chloroplast] + 0.00152104 prot_P62100 [chloroplast] + 0.00138054 prot_P62109 [chloroplast] + 0.00172321 prot_P62113 [chloroplast] => O2, oxygen [chloroplast] + 4 H+, proton [thylakoidLumen] + 2 Plastoquinol-9 [chloroplast] | several | 1.10.3.9 | ATIshikawa_CG10200 and ATIshikawa_CG10250 and ATIshikawa_CG10790 and ATIshikawa_CG11170 and ATIshikawa_CG11190 and ATIshikawa_CG11460 and ATIshikawa_1G15610 and ATIshikawa_1G42930 and ATIshikawa_1G60460 and ATIshikawa_1G71010 and ATIshikawa_2G14360 and ATIshikawa_2G29790 and ATIshikawa_3G30240 and ATIshikawa_3G46160 and ATIshikawa_4G14180 and AtCg00070 and AtCg00080 and AtCg00220 and AtCg00300 and AtCg00550 and AtCg00560 and AtCg00570 and AtCg00690 and AtCg00700 | -
photosystem II | 2 H2O, water [chloroplast] + 4 H+, proton [chloroplast] + 4 Photon [chloroplast] + 2 Plastoquinone-9 [chloroplast] + 0.00586738 prot_G00210 [chloroplast] + 0.00847227 prot_G00221 [chloroplast] + 0.0043989 prot_G00256 [chloroplast] + 0.00851752 prot_G00338 [chloroplast] + 0.00354605 prot_G00504 [chloroplast] + 0.00411388 prot_G00621 [chloroplast] + 0.00334461 prot_G00713 [chloroplast] + 0.0106049 prot_G00799 [chloroplast] + 0.00747528 prot_G01071 [chloroplast] + 0.0263364 prot_G01553 [chloroplast] + 0.0033811 prot_G01571 [chloroplast] + 0.0118793 prot_G01573 [chloroplast] + 0.00330264 prot_G01630 [chloroplast] + 0.0112498 prot_G01666 [chloroplast] + 0.0170967 prot_G01700 [chloroplast] + 0.00150243 prot_P56781 [chloroplast] + 0.0025454 prot_P56782 [chloroplast] + 0.00239724 prot_P56790 [chloroplast] + 0.00163125 prot_P60129 [chloroplast] + 0.00139477 prot_P61839 [chloroplast] + 0.00161446 prot_P62095 [chloroplast] + 0.00152104 prot_P62100 [chloroplast] + 0.00138054 prot_P62109 [chloroplast] + 0.00172321 prot_P62113 [chloroplast] => O2, oxygen [chloroplast] + 4 H+, proton [thylakoidLumen] + 2 Plastoquinol-9 [chloroplast] | several | 1.10.3.9 | ATIshikawa_CG10200 and ATIshikawa_CG10250 and ATIshikawa_CG10790 and ATIshikawa_CG11170 and ATIshikawa_CG11180 and ATIshikawa_CG11470 and ATIshikawa_1G15610 and ATIshikawa_1G42930 and ATIshikawa_1G60460 and ATIshikawa_1G71010 and ATIshikawa_2G14360 and ATIshikawa_2G29790 and ATIshikawa_3G30240 and ATIshikawa_3G46160 and ATIshikawa_4G14180 and AtCg00070 and AtCg00080 and AtCg00220 and AtCg00300 and AtCg00550 and AtCg00560 and AtCg00570 and AtCg00690 and AtCg00700 | -
photosystem II | 2 H2O, water [chloroplast] + 4 H+, proton [chloroplast] + 4 Photon [chloroplast] + 2 Plastoquinone-9 [chloroplast] + 0.00586738 prot_G00210 [chloroplast] + 0.00847227 prot_G00221 [chloroplast] + 0.0043989 prot_G00256 [chloroplast] + 0.00851752 prot_G00338 [chloroplast] + 0.00354605 prot_G00504 [chloroplast] + 0.00411388 prot_G00621 [chloroplast] + 0.00334461 prot_G00713 [chloroplast] + 0.00721216 prot_G01132 [chloroplast] + 0.0106338 prot_G01526 [chloroplast] + 0.0170967 prot_G01548 [chloroplast] + 0.0263364 prot_G01553 [chloroplast] + 0.00330264 prot_G01630 [chloroplast] + 0.0112498 prot_G01666 [chloroplast] + 0.0118793 prot_G01703 [chloroplast] + 0.0033811 prot_G01706 [chloroplast] + 0.00150243 prot_P56781 [chloroplast] + 0.0025454 prot_P56782 [chloroplast] + 0.00239724 prot_P56790 [chloroplast] + 0.00163125 prot_P60129 [chloroplast] + 0.00139477 prot_P61839 [chloroplast] + 0.00161446 prot_P62095 [chloroplast] + 0.00152104 prot_P62100 [chloroplast] + 0.00138054 prot_P62109 [chloroplast] + 0.00172321 prot_P62113 [chloroplast] => O2, oxygen [chloroplast] + 4 H+, proton [thylakoidLumen] + 2 Plastoquinol-9 [chloroplast] | several | 1.10.3.9 | ATIshikawa_CG10140 and ATIshikawa_CG10200 and ATIshikawa_CG10790 and ATIshikawa_CG11170 and ATIshikawa_CG11350 and ATIshikawa_CG11460 and ATIshikawa_1G15610 and ATIshikawa_1G42930 and ATIshikawa_1G60460 and ATIshikawa_1G71010 and ATIshikawa_2G14360 and ATIshikawa_2G29790 and ATIshikawa_3G30240 and ATIshikawa_4G28850 and ATIshikawa_5G64990 and AtCg00070 and AtCg00080 and AtCg00220 and AtCg00300 and AtCg00550 and AtCg00560 and AtCg00570 and AtCg00690 and AtCg00700 | -
photosystem II | 2 H2O, water [chloroplast] + 4 H+, proton [chloroplast] + 4 Photon [chloroplast] + 2 Plastoquinone-9 [chloroplast] + 0.00586738 prot_G00210 [chloroplast] + 0.00847227 prot_G00221 [chloroplast] + 0.0043989 prot_G00256 [chloroplast] + 0.00851752 prot_G00338 [chloroplast] + 0.00354605 prot_G00504 [chloroplast] + 0.00411388 prot_G00621 [chloroplast] + 0.00334461 prot_G00713 [chloroplast] + 0.00721216 prot_G01132 [chloroplast] + 0.0106338 prot_G01526 [chloroplast] + 0.0118793 prot_G01573 [chloroplast] + 0.0033811 prot_G01624 [chloroplast] + 0.00330264 prot_G01630 [chloroplast] + 0.0254697 prot_G01643 [chloroplast] + 0.0170967 prot_G01661 [chloroplast] + 0.0112498 prot_G01666 [chloroplast] + 0.00150243 prot_P56781 [chloroplast] + 0.0025454 prot_P56782 [chloroplast] + 0.00239724 prot_P56790 [chloroplast] + 0.00163125 prot_P60129 [chloroplast] + 0.00139477 prot_P61839 [chloroplast] + 0.00161446 prot_P62095 [chloroplast] + 0.00152104 prot_P62100 [chloroplast] + 0.00138054 prot_P62109 [chloroplast] + 0.00172321 prot_P62113 [chloroplast] => O2, oxygen [chloroplast] + 4 H+, proton [thylakoidLumen] + 2 Plastoquinol-9 [chloroplast] | several | 1.10.3.9 | ATIshikawa_CG10200 and ATIshikawa_CG10250 and ATIshikawa_CG10640 and ATIshikawa_CG11170 and ATIshikawa_CG11190 and ATIshikawa_CG11340 and ATIshikawa_1G15610 and ATIshikawa_1G42930 and ATIshikawa_1G60460 and ATIshikawa_1G71010 and ATIshikawa_2G14360 and ATIshikawa_2G29790 and ATIshikawa_3G30240 and ATIshikawa_4G28850 and ATIshikawa_5G64990 and AtCg00070 and AtCg00080 and AtCg00220 and AtCg00300 and AtCg00550 and AtCg00560 and AtCg00570 and AtCg00690 and AtCg00700 | -
photosystem II | 2 H2O, water [chloroplast] + 4 H+, proton [chloroplast] + 4 Photon [chloroplast] + 2 Plastoquinone-9 [chloroplast] + 0.00586738 prot_G00210 [chloroplast] + 0.00847227 prot_G00221 [chloroplast] + 0.0043989 prot_G00256 [chloroplast] + 0.00851752 prot_G00338 [chloroplast] + 0.00354605 prot_G00504 [chloroplast] + 0.00411388 prot_G00621 [chloroplast] + 0.00334461 prot_G00713 [chloroplast] + 0.0106049 prot_G00799 [chloroplast] + 0.00747528 prot_G01071 [chloroplast] + 0.0170967 prot_G01548 [chloroplast] + 0.0033811 prot_G01571 [chloroplast] + 0.0118793 prot_G01573 [chloroplast] + 0.00330264 prot_G01630 [chloroplast] + 0.0112498 prot_G01666 [chloroplast] + 0.0254697 prot_G01707 [chloroplast] + 0.00150243 prot_P56781 [chloroplast] + 0.0025454 prot_P56782 [chloroplast] + 0.00239724 prot_P56790 [chloroplast] + 0.00163125 prot_P60129 [chloroplast] + 0.00139477 prot_P61839 [chloroplast] + 0.00161446 prot_P62095 [chloroplast] + 0.00152104 prot_P62100 [chloroplast] + 0.00138054 prot_P62109 [chloroplast] + 0.00172321 prot_P62113 [chloroplast] => O2, oxygen [chloroplast] + 4 H+, proton [thylakoidLumen] + 2 Plastoquinol-9 [chloroplast] | several | 1.10.3.9 | ATIshikawa_CG10200 and ATIshikawa_CG10250 and ATIshikawa_CG10510 and ATIshikawa_CG11170 and ATIshikawa_CG11460 and ATIshikawa_CG11470 and ATIshikawa_1G15610 and ATIshikawa_1G42930 and ATIshikawa_1G60460 and ATIshikawa_1G71010 and ATIshikawa_2G14360 and ATIshikawa_2G29790 and ATIshikawa_3G30240 and ATIshikawa_3G46160 and ATIshikawa_4G14180 and AtCg00070 and AtCg00080 and AtCg00220 and AtCg00300 and AtCg00550 and AtCg00560 and AtCg00570 and AtCg00690 and AtCg00700 | -

Subsystem: Lightreactions